# Metabolic pathways - Sphingobium phenoxybenzoativorans (part 6 of 8)
KEGG pathway spph01100
Organism: Sphingobium phenoxybenzoativorans (Prokaryotes > Bacteria > Alphaproteobacteria > Sphingobium)
Genes are placed on KEGG's reference pathway by orthology. The organism may not use every step.
Only part of this genome's gene assignments is listed here.

Further reactions
1D-myo-Inositol 3-phosphate <=> myo-Inositol. 1D-myo-Inositol 3-phosphate + H2O <=> myo-Inositol + Orthophosphate (R01187, EC 3.1.3.25). Catalysed by myo-inositol-1(or 4)-monophosphatase: KFK14_02710, KFK14_12545.
UDP-alpha-D-galactose <=> UDP-glucose. UDP-glucose <=> UDP-alpha-D-galactose (R00291, EC 5.1.3.2). Catalysed by UDP-glucose 4-epimerase: galE (KFK14_16135), galE (KFK14_22515).
1-Acyl-sn-glycerol 3-phosphate <=> Phosphatidate. Phosphatidate + CoA <=> 1-Acyl-sn-glycerol 3-phosphate + Acyl-CoA (R02241, EC 2.3.1.51). Catalysed by 1-acyl-sn-glycerol-3-phosphate acyltransferase: KFK14_01135, KFK14_11095.
2,5-Dioxopentanoate <=> 2-Oxoglutarate. 2,5-Dioxopentanoate + NADP+ + H2O <=> 2-Oxoglutarate + NADPH + H+ (R00264, EC 1.2.1.3). Catalysed by aldehyde dehydrogenase (NAD+): KFK14_04675, KFK14_18895.
(S)-1-Pyrroline-5-carboxylate <=> L-Proline. L-Proline + NAD+ <=> (S)-1-Pyrroline-5-carboxylate + NADH + H+ (R01248, EC 1.5.1.2). Catalysed by pyrroline-5-carboxylate reductase: proC.
3-(Methylthio)propanoyl-CoA <=> 3-(Methylthio)acryloyl-CoA. 3-(Methylthio)propanoyl-CoA + Acceptor <=> 3-(Methylthio)acryloyl-CoA + Reduced acceptor (R11130, EC 1.3.99.41). Catalysed by 3-(methylsulfanyl)propanoyl-CoA dehydrogenase: KFK14_13220.
Canthaxanthin <=> Phoenicoxanthin. Canthaxanthin + 2 Reduced ferredoxin + H+ + Oxygen <=> Phoenicoxanthin + 2 Oxidized ferredoxin + H2O (R07568, EC 1.14.15.24). Catalysed by beta-carotene 3-hydroxylase: KFK14_03410.
Phoenicoxanthin <=> Astaxanthin. Phoenicoxanthin + 2 Reduced ferredoxin + H+ + Oxygen <=> Astaxanthin + 2 Oxidized ferredoxin + H2O (R07572, EC 1.14.15.24). Catalysed by beta-carotene 3-hydroxylase: KFK14_03410.
Prephenate <=> 3-(4-Hydroxyphenyl)pyruvate. Prephenate + NAD+ <=> 3-(4-Hydroxyphenyl)pyruvate + CO2 + NADH + H+ (R01728, EC 1.3.1.12). Catalysed by cyclohexadieny/prephenate dehydrogenase: KFK14_01145.
Succinate semialdehyde <=> Succinate. Succinate semialdehyde + NAD+ + H2O <=> Succinate + NADH + H+ (R00713, EC 1.2.1.16). Catalysed by succinate-semialdehyde dehydrogenase / glutarate-semialdehyde dehydrogenase: KFK14_00755, KFK14_05985, KFK14_11880.
Succinate semialdehyde <=> Succinate. Succinate semialdehyde + NADP+ + H2O <=> Succinate + NADPH + H+ (R00714, EC 1.2.1.16, 1.2.1.79). Catalysed by succinate-semialdehyde dehydrogenase / glutarate-semialdehyde dehydrogenase: KFK14_00755, KFK14_05985, KFK14_11880.
L-Arogenate <=> L-Tyrosine. L-Arogenate + NAD+ <=> L-Tyrosine + CO2 + NADH + H+ (R00732, EC 1.3.1.43). Catalysed by cyclohexadieny/prephenate dehydrogenase: KFK14_01145.
4-Isopropylbenzaldehyde <=> p-Cumate. 4-Isopropylbenzaldehyde + NAD+ + H2O <=> p-Cumate + NADH + H+ (R05235, EC 1.2.1.29). Catalysed by p-cumic aldehyde dehydrogenase: KFK14_17045.
Benzyl alcohol <=> Benzaldehyde. Benzyl alcohol + NAD+ <=> Benzaldehyde + NADH + H+ (R01763, EC 1.1.1.90). Catalysed by aryl-alcohol dehydrogenase: KFK14_22805.
L-Arogenate <=> L-Phenylalanine. L-Arogenate <=> L-Phenylalanine + H2O + CO2 (R00691, EC 4.2.1.51). Catalysed by prephenate dehydratase: KFK14_17320.
UDP-glucuronate <=> UDP-D-xylose. UDP-glucuronate <=> UDP-D-xylose + CO2 (R01384, EC 4.1.1.35). Catalysed by UDP-glucuronate decarboxylase: KFK14_22450, KFK14_22560.
L-Ornithine <=> Putrescine. L-Ornithine <=> Putrescine + CO2 (R00670, EC 4.1.1.17). Catalysed by ornithine decarboxylase: KFK14_14485.
Betaine aldehyde <=> Betaine. Betaine aldehyde + NAD+ + H2O <=> Betaine + NADH + 2 H+ (R02565, EC 1.2.1.8). Catalysed by betaine-aldehyde dehydrogenase: KFK14_10830.
Betaine aldehyde <=> Betaine. Betaine aldehyde + NADP+ + H2O <=> Betaine + NADPH + 2 H+ (R02566, EC 1.2.1.8). Catalysed by betaine-aldehyde dehydrogenase: KFK14_10830.
Starch <=> D-Glucose 1-phosphate. Starch + Orthophosphate <=> Amylose + D-Glucose 1-phosphate (R02111, EC 2.4.1.1). Catalysed by glycogen phosphorylase: KFK14_04235; glycogen debranching enzyme: glgX (KFK14_04255).
D-Arginine <=> 5-Guanidino-2-oxopentanoate. D-Arginine + Acceptor + H2O <=> 5-Guanidino-2-oxopentanoate + Ammonia + Reduced acceptor (R11018, EC 1.4.99.6). Catalysed by D-arginine dehydrogenase: KFK14_07635, KFK14_15675.
Hexadecanoic acid <=> Palmitoyl-CoA. ATP + Hexadecanoic acid + CoA <=> AMP + Palmitoyl-CoA + Diphosphate (R01280, EC 6.2.1.3). Catalysed by long-chain-fatty-acid---CoA ligase: KFK14_02205, KFK14_05620, KFK14_08295, KFK14_22810, KFK14_23535.
Ubiquinone + NADH + H+ => Ubiquinol + NAD+. Ubiquinone + NADH + H+ + 4 H+ <=> Ubiquinol + NAD+ + 4 H+ (R11945, EC 7.1.1.2). Catalysed by NADH-quinone oxidoreductase subunit A: ndhC (KFK14_12540); NADH-quinone oxidoreductase subunit B: KFK14_12535; NADH-quinone oxidoreductase subunit C: KFK14_12530; NADH-quinone oxidoreductase subunit D: KFK14_12525; NADH-quinone oxidoreductase subunit E: KFK14_12520; NADH-quinone oxidoreductase subunit F: nuoF (KFK14_12510); NADH-quinone oxidoreductase subunit G: KFK14_12505; NADH-quinone oxidoreductase subunit H: nuoH (KFK14_12500); NADH-quinone oxidoreductase subunit I: nuoI (KFK14_12495); NADH-quinone oxidoreductase subunit J: KFK14_12490; NADH-quinone oxidoreductase subunit K: nuoK (KFK14_12485); NADH-quinone oxidoreductase subunit L: nuoL (KFK14_12480); NADH-quinone oxidoreductase subunit M: KFK14_12475; NADH-quinone oxidoreductase subunit N: nuoN (KFK14_12470).
D-Ribose 5-phosphate <=> 5-Phospho-alpha-D-ribose 1-diphosphate. ATP + D-Ribose 5-phosphate <=> AMP + 5-Phospho-alpha-D-ribose 1-diphosphate (R01049, EC 2.7.6.1). Catalysed by ribose-phosphate pyrophosphokinase: KFK14_01250, KFK14_20950.
2-Oxoadipate <=> Glutaryl-CoA. 2-Oxoadipate + CoA + NAD+ <=> Glutaryl-CoA + CO2 + NADH + H+ (R01933, EC 1.2.1.-). Catalysed by dihydrolipoyl dehydrogenase: lpdA; 2-oxoglutarate dehydrogenase E2 component (dihydrolipoamide succinyltransferase): odhB.
Malonyl-[acyl-carrier protein] + Hexadecanoyl-[acp] <=> 3-Oxostearoyl-[acp]. Hexadecanoyl-[acp] + Malonyl-[acyl-carrier protein] <=> 3-Oxostearoyl-[acp] + Acyl-carrier protein + CO2 (R07762, EC 2.3.1.179). Catalysed by 3-oxoacyl-[acyl-carrier-protein] synthase II: fabF.
3-Oxostearoyl-[acp] <=> (3R)-3-Hydroxyoctadecanoyl-[acyl-carrier protein]. 3-Oxostearoyl-[acp] + NADPH + H+ <=> (3R)-3-Hydroxyoctadecanoyl-[acyl-carrier protein] + NADP+ (R07763, EC 1.1.1.100). Catalysed by 3-oxoacyl-[acyl-carrier protein] reductase: KFK14_04455, KFK14_04815, KFK14_04830, KFK14_06345, KFK14_08120, KFK14_08155, KFK14_08200, KFK14_08255, KFK14_08885, KFK14_08890, fabG, KFK14_18870.
(3R)-3-Hydroxyoctadecanoyl-[acyl-carrier protein] <=> (2E)-Octadecenoyl-[acp]. (3R)-3-Hydroxyoctadecanoyl-[acyl-carrier protein] <=> (2E)-Octadecenoyl-[acp] + H2O (R07764, EC 2.3.1.-, 4.2.1.-). Catalysed by 3-hydroxyacyl-[acyl-carrier-protein] dehydratase: fabZ.
(2E)-Octadecenoyl-[acp] <=> Octadecanoyl-[acyl-carrier protein]. (2E)-Octadecenoyl-[acp] + NADH + H+ <=> Octadecanoyl-[acyl-carrier protein] + NAD+ (R07765, EC 1.3.1.9). Catalysed by enoyl-[acyl-carrier protein] reductase I: fabI; enoyl-[acyl-carrier protein] reductase II: KFK14_03125.
Retinol <=> Retinal. Retinol + NAD+ <=> Retinal + NADH + H+ (R02124, EC 1.1.1.1). Catalysed by S-(hydroxymethyl)glutathione dehydrogenase / alcohol dehydrogenase: KFK14_20205; alcohol dehydrogenase, propanol-preferring: KFK14_20970.
Links beta-Carotene and Zeaxanthin. beta-Carotene + 4 Reduced ferredoxin + 2 H+ + 2 Oxygen <=> Zeaxanthin + 4 Oxidized ferredoxin + 2 H2O (R09747, EC 1.14.15.24). Catalysed by beta-carotene 3-hydroxylase: KFK14_03410.
CoA <=> Acyl-carrier protein. CoA + Apo-[acyl-carrier protein] <=> Adenosine 3',5'-bisphosphate + Acyl-carrier protein (R01625, EC 2.7.8.7). Catalysed by holo-[acyl-carrier protein] synthase: KFK14_16760.
Pantetheine 4'-phosphate <=> Dephospho-CoA. Dephospho-CoA + H2O <=> Pantetheine 4'-phosphate + AMP (R03036, EC 3.6.1.9). Catalysed by nucleoside triphosphate diphosphatase: mazG (KFK14_12100).
Acetoacetyl-CoA <=> Acetoacetate. Succinyl-CoA + Acetoacetate <=> Succinate + Acetoacetyl-CoA (R00410, EC 2.8.3.5). Catalysed by 3-oxoacid CoA-transferase subunit A: KFK14_04910, KFK14_07170; 3-oxoacid CoA-transferase subunit B: KFK14_04905, KFK14_07165.
Acetoacetyl-CoA <=> (S)-3-Hydroxybutanoyl-CoA. (S)-3-Hydroxybutanoyl-CoA + NADP+ <=> Acetoacetyl-CoA + NADPH + H+ (R01976, EC 1.1.1.157). Catalysed by 3-hydroxybutyryl-CoA dehydrogenase: KFK14_19860.
(S)-3-Hydroxybutanoyl-CoA <=> (R)-3-Hydroxybutanoyl-CoA (R03276, EC 5.1.2.3). Catalysed by 3-hydroxyacyl-CoA dehydrogenase / enoyl-CoA hydratase / 3-hydroxybutyryl-CoA epimerase: KFK14_16130.
(R)-3-Hydroxybutanoyl-CoA <=> Poly-beta-hydroxybutyrate. n (R)-3-Hydroxybutanoyl-CoA <=> Poly-beta-hydroxybutyrate + n CoA (R04254, EC 2.3.1.304). Catalysed by poly[(R)-3-hydroxyalkanoate] polymerase subunit PhaC: phaC (KFK14_03180), KFK14_12285, KFK14_20605.
Poly-beta-hydroxybutyrate <=> (R)-3-((R)-3-Hydroxybutanoyloxy)butanoate. Poly-beta-hydroxybutyrate + H2O <=> Poly[(R)-3-hydroxybutanoate]x + (R)-3-((R)-3-Hydroxybutanoyloxy)butanoate (R05118, EC 3.1.1.75). Catalysed by poly(3-hydroxybutyrate) depolymerase: KFK14_18565.
Episterol <=> 5,7,24(28)-Ergostatrienol. Episterol + 2 Ferrocytochrome b5 + Oxygen + 2 H+ <=> 5,7,24(28)-Ergostatrienol + 2 Ferricytochrome b5 + 2 H2O (R07505). Catalysed by Delta7-sterol 5-desaturase: KFK14_00390.
Propanoyl-CoA <=> Propanoyl phosphate. Propanoyl-CoA + Orthophosphate <=> Propanoyl phosphate + CoA (R00921, EC 2.3.1.8). Catalysed by phosphate acetyltransferase: KFK14_20610.
Propanoyl-CoA <=> 2-Methylacetoacetyl-CoA. Propanoyl-CoA + Acetyl-CoA <=> CoA + 2-Methylacetoacetyl-CoA (R00927, EC 2.3.1.16). Catalysed by acetyl-CoA acyltransferase: KFK14_05630, KFK14_10735.
Propanoyl-CoA <=> Enzyme N6-(S-propyldihydrolipoyl)lysine. Propanoyl-CoA + Enzyme N6-(dihydrolipoyl)lysine <=> CoA + Enzyme N6-(S-propyldihydrolipoyl)lysine (R10998, EC 2.3.1.168). Catalysed by 2-oxoisovalerate dehydrogenase E2 component (dihydrolipoyl transacylase): KFK14_12660.
2-Chloro-3-oxoadipate <=> 2,5-Dichloro-4-oxohex-2-enedioate. 2,5-Dichloro-4-oxohex-2-enedioate + 2 NADH + 2 H+ <=> 2-Chloro-3-oxoadipate + Hydrochloric acid + 2 NAD+ (R06848, EC 1.3.1.32). Catalysed by maleylacetate reductase: KFK14_16360.
2,5-Dichloro-4-oxohex-2-enedioate <=> 2,5-Dichloro-carboxymethylenebut-2-en-4-olide. 2,5-Dichloro-carboxymethylenebut-2-en-4-olide + H2O <=> 2,5-Dichloro-4-oxohex-2-enedioate (R06835, EC 3.1.1.45). Catalysed by carboxymethylenebutenolidase: KFK14_00305, KFK14_01075, KFK14_05585, KFK14_18905, KFK14_21495.
L-Glutamate <=> L-Glutamine. L-Glutamine + H2O <=> L-Glutamate + Ammonia (R00256, EC 3.5.1.2, 6.3.5.5). Catalysed by glutaminase: KFK14_06060; carbamoyl-phosphate synthase large subunit: carB; carbamoyl-phosphate synthase small subunit: carA; phosphoribosylformylglycinamidine synthase subunit PurQ / glutaminase: purQ.
L-Glutamate <=> D-Glutamate (R00260, EC 5.1.1.3). Catalysed by glutamate racemase: KFK14_14430.
2-Oxoglutarate <=> L-Glutamate. 2 L-Glutamate + NADP+ <=> L-Glutamine + 2-Oxoglutarate + NADPH + H+ (R00114, EC 1.4.1.13). Catalysed by glutamate synthase (NADPH) large chain: gltB; glutamate synthase (NADPH) small chain: KFK14_18935.
L-Glutamate <=> (S)-1-Pyrroline-5-carboxylate. (S)-1-Pyrroline-5-carboxylate + NAD+ + 2 H2O <=> L-Glutamate + NADH + H+ (R00707, EC 1.2.1.88). Catalysed by RHH-type transcriptional regulator, proline utilization regulon repressor / proline dehydrogenase / delta 1-pyrroline-5-carboxylate dehydrogenase: putA.
2-Oxoglutarate <=> L-Glutamate. L-Glutamate + NAD+ + H2O <=> 2-Oxoglutarate + Ammonia + NADH + H+ (R00243, EC 1.4.1.2). Catalysed by glutamate dehydrogenase: KFK14_00535.
2-Hydroxy-3-oxopropanoate <=> 2-Dehydro-3-deoxy-D-glucarate. 2-Hydroxy-3-oxopropanoate + Pyruvate <=> 2-Dehydro-3-deoxy-D-glucarate (R03277, EC 4.1.2.20). Catalysed by 2-dehydro-3-deoxyglucarate aldolase: KFK14_05950.
(4R)-4-Hydroxy-2-oxoglutarate <=> L-erythro-4-Hydroxyglutamate. L-erythro-4-Hydroxyglutamate + 2-Oxoglutarate <=> (4R)-4-Hydroxy-2-oxoglutarate + L-Glutamate (R05052, EC 2.6.1.1). Catalysed by aspartate aminotransferase: KFK14_23590.
L-erythro-4-Hydroxyglutamate <=> L-1-Pyrroline-3-hydroxy-5-carboxylate. L-1-Pyrroline-3-hydroxy-5-carboxylate + NAD+ + 2 H2O <=> L-erythro-4-Hydroxyglutamate + NADH + H+ (R04444, EC 1.2.1.88). Catalysed by RHH-type transcriptional regulator, proline utilization regulon repressor / proline dehydrogenase / delta 1-pyrroline-5-carboxylate dehydrogenase: putA.
L-erythro-4-Hydroxyglutamate <=> L-1-Pyrroline-3-hydroxy-5-carboxylate. L-1-Pyrroline-3-hydroxy-5-carboxylate + NADP+ + 2 H2O <=> L-erythro-4-Hydroxyglutamate + NADPH + H+ (R04445, EC 1.2.1.88). Catalysed by RHH-type transcriptional regulator, proline utilization regulon repressor / proline dehydrogenase / delta 1-pyrroline-5-carboxylate dehydrogenase: putA.
L-erythro-4-Hydroxyglutamate <=> L-4-Hydroxyglutamate semialdehyde. L-erythro-4-Hydroxyglutamate + NADH + H+ <=> L-4-Hydroxyglutamate semialdehyde + NAD+ + H2O (R05051, EC 1.2.1.88). Catalysed by RHH-type transcriptional regulator, proline utilization regulon repressor / proline dehydrogenase / delta 1-pyrroline-5-carboxylate dehydrogenase: putA.
(4R)-4-Hydroxy-2-oxoglutarate <=> L-erythro-4-Hydroxyglutamate. D-Aspartate + (4R)-4-Hydroxy-2-oxoglutarate <=> Oxaloacetate + L-erythro-4-Hydroxyglutamate (R05053, EC 2.6.1.21). Catalysed by D-alanine transaminase: KFK14_00740.
Glycine <=> L-Threonine. L-Threonine <=> Glycine + Acetaldehyde (R00751, EC 4.1.2.48). Catalysed by threonine aldolase: KFK14_03260.
L-Aspartate <=> D-Aspartate (R00491, EC 5.1.1.13). Catalysed by aspartate racemase: KFK14_15730.
Acetate <=> Acetyl adenylate. ATP + Acetate <=> Diphosphate + Acetyl adenylate (R00316, EC 6.2.1.1). Catalysed by acetyl-CoA synthetase: KFK14_10860, acs.
Acetyl adenylate <=> Acetyl-CoA. Acetyl adenylate + CoA <=> AMP + Acetyl-CoA (R00236, EC 6.2.1.1). Catalysed by acetyl-CoA synthetase: KFK14_10860, acs.
Acetaldehyde <=> Acetate. Acetaldehyde + NAD+ + H2O <=> Acetate + NADH + H+ (R00710, EC 1.2.1.3). Catalysed by aldehyde dehydrogenase (NAD+): KFK14_04675, KFK14_18895.
Acetaldehyde <=> Acetate. Acetaldehyde + NADP+ + H2O <=> Acetate + NADPH + H+ (R00711, EC 1.2.1.-). Catalysed by aldehyde dehydrogenase: KFK14_23175.
alpha-D-Ribose 1,2-cyclic phosphate 5-phosphate <=> D-Ribose 1,5-bisphosphate. alpha-D-Ribose 1,2-cyclic phosphate 5-phosphate + H2O <=> D-Ribose 1,5-bisphosphate (R10205, EC 3.1.4.55). Catalysed by phosphoribosyl 1,2-cyclic phosphate phosphodiesterase: KFK14_12110.
Pyruvate <=> (R)-Lactate. (R)-Lactate + 2 Ferricytochrome c <=> Pyruvate + 2 Ferrocytochrome c + 2 H+ (R00197, EC 1.1.2.4). Catalysed by D-lactate dehydrogenase (cytochrome): KFK14_03340.
Acetyl phosphate <=> Acetate. Acetyl phosphate + H2O <=> Acetate + Orthophosphate (R00317, EC 3.6.1.7). Catalysed by acylphosphatase: KFK14_12025.
Pyruvate <=> L-Cysteine. L-Cysteine + H2O <=> Hydrogen sulfide + Pyruvate + Ammonia (R00782, EC 4.4.1.13). Catalysed by cysteine-S-conjugate beta-lyase: metC.
L-Cystine <=> Thiocysteine. L-Cystine + H2O <=> Pyruvate + Ammonia + Thiocysteine (R02408, EC 4.4.1.13). Catalysed by cysteine-S-conjugate beta-lyase: metC.
L-Cysteate <=> 3-Sulfopyruvate. L-Cysteate + 2-Oxoglutarate <=> 3-Sulfopyruvate + L-Glutamate (R02433, EC 2.6.1.1). Catalysed by aspartate aminotransferase: KFK14_23590.
Pyruvate <=> D-Alanine. D-Alanine + 2-Oxoglutarate <=> Pyruvate + D-Glutamate (R01148, EC 2.6.1.21). Catalysed by D-alanine transaminase: KFK14_00740.
D-Alanine <=> D-Alanyl-D-alanine. ATP + 2 D-Alanine <=> ADP + Orthophosphate + D-Alanyl-D-alanine (R01150, EC 6.3.2.4). Catalysed by D-alanine-D-alanine ligase: KFK14_15505.
Pyruvate <=> D-Alanine. D-Amino acid + Pyruvate <=> 2-Oxo acid + D-Alanine (R01344, EC 2.6.1.21). Catalysed by D-alanine transaminase: KFK14_00740.
Pyruvate <=> Mercaptopyruvate. Mercaptopyruvate + Thioredoxin <=> Hydrogen sulfide + Pyruvate + Thioredoxin disulfide (R03105, EC 2.8.1.2). Catalysed by thiosulfate/3-mercaptopyruvate sulfurtransferase: sseA (KFK14_03440).
3-Sulfinylpyruvate <=> 3-Sulfino-L-alanine. 3-Sulfino-L-alanine + 2-Oxoglutarate <=> 3-Sulfinylpyruvate + L-Glutamate (R02619, EC 2.6.1.1). Catalysed by aspartate aminotransferase: KFK14_23590.
L-Cysteine + [Enzyme]-cysteine <=> [Enzyme]-S-sulfanylcysteine. [Enzyme]-cysteine + L-Cysteine <=> [Enzyme]-S-sulfanylcysteine + L-Alanine (R07460, EC 2.8.1.7). Catalysed by cysteine desulfurase: KFK14_13285, KFK14_13290.
Mercaptopyruvate <=> L-Cysteine. L-Cysteine + 2-Oxoglutarate <=> Mercaptopyruvate + Glutamate (R00896, EC 2.6.1.1). Catalysed by aspartate aminotransferase: KFK14_23590.
Phosphoenolpyruvate <=> Pyruvate. Nucleoside triphosphate + Pyruvate <=> NDP + Phosphoenolpyruvate (R02320, EC 2.7.1.40). Catalysed by pyruvate kinase: pyk.
Phosphoenolpyruvate <=> Enolpyruvoyl-2-diphospho-5'-guanosine. Phosphoenolpyruvate + GTP <=> Enolpyruvoyl-2-diphospho-5'-guanosine + Diphosphate (R12646, EC 2.7.7.105). Catalysed by 2-phospho-L-lactate/phosphoenolpyruvate guanylyltransferase: cofC.
Enolpyruvoyl-2-diphospho-5'-guanosine <=> Dehydro coenzyme F420-0. Enolpyruvoyl-2-diphospho-5'-guanosine + 7,8-Didemethyl-8-hydroxy-5-deazariboflavin <=> GMP + Dehydro coenzyme F420-0 (R12648, EC 2.7.8.28). Catalysed by LPPG:FO 2-phospho-L-lactate transferase: KFK14_07110.
Oxaloacetate <=> L-Aspartate. L-Aspartate + H2O + Oxygen <=> Oxaloacetate + Ammonia + Hydrogen peroxide (R00357, EC 1.4.3.16). Catalysed by L-aspartate oxidase: nadB.
Glyoxylate <=> Glycolate. Glycolate + NAD+ <=> Glyoxylate + NADH + H+ (R00717, EC 1.1.1.26). Catalysed by glyoxylate reductase: KFK14_14300.
2-Oxoglutarate <=> Succinyl-CoA. 2-Oxoglutarate + CoA + NAD+ <=> Succinyl-CoA + CO2 + NADH + H+ (R08549, EC 1.2.1.105). Catalysed by 2-oxoglutarate dehydrogenase E1 component: KFK14_01855; dihydrolipoyl dehydrogenase: lpdA; 2-oxoglutarate dehydrogenase E2 component (dihydrolipoamide succinyltransferase): odhB.
D-Glutamate <=> D-Glutamine. D-Glutamine + H2O <=> D-Glutamate + Ammonia (R01579, EC 3.5.1.2). Catalysed by glutaminase: KFK14_06060; phosphoribosylformylglycinamidine synthase subunit PurQ / glutaminase: purQ.
(3S)-Citramalyl-CoA <=> (S)-2-Methylmalate. Succinyl-CoA + (S)-2-Methylmalate <=> Succinate + (3S)-Citramalyl-CoA (R03154, EC 2.8.3.22). Catalysed by itaconate CoA-transferase: KFK14_04855.
2-Hydroxy-2,4-pentadienoate <=> 2-Hydroxy-6-oxonona-2,4-diene-1,9-dioate. 2-Hydroxy-2,4-pentadienoate + Succinate <=> 2-Hydroxy-6-oxonona-2,4-diene-1,9-dioate + H2O (R02603, EC 3.7.1.14). Catalysed by 2-hydroxy-6-oxonona-2,4-dienedioate hydrolase: KFK14_18850.
2-Methylpropanoyl-CoA <=> 2-Methylprop-2-enoyl-CoA. 2-Methylpropanoyl-CoA + Acceptor <=> 2-Methylprop-2-enoyl-CoA + Reduced acceptor (R02661, EC 1.3.8.1, 1.3.8.7). Catalysed by butyryl-CoA dehydrogenase: KFK14_08225; acyl-CoA dehydrogenase: KFK14_03555, KFK14_04565, KFK14_04850, KFK14_05305, KFK14_05390, KFK14_23020.
2-Methylprop-2-enoyl-CoA <=> (S)-3-Hydroxyisobutyryl-CoA. 2-Methylprop-2-enoyl-CoA + H2O <=> (S)-3-Hydroxyisobutyryl-CoA (R04224, EC 4.2.1.17). Catalysed by enoyl-CoA hydratase: KFK14_05635, KFK14_08350, KFK14_23795; 3-hydroxyacyl-CoA dehydrogenase / enoyl-CoA hydratase / 3-hydroxybutyryl-CoA epimerase: KFK14_16130.
(S)-3-Hydroxyisobutyrate <=> (S)-Methylmalonate semialdehyde. (S)-3-Hydroxyisobutyrate + NAD+ <=> (S)-Methylmalonate semialdehyde + NADH + H+ (R05066, EC 1.1.1.31). Catalysed by 3-hydroxyisobutyrate dehydrogenase: KFK14_10940, KFK14_14730, mmsB (KFK14_23800).
(S)-Methylmalonate semialdehyde <=> Propanoyl-CoA. (S)-Methylmalonate semialdehyde + CoA + NAD+ <=> Propanoyl-CoA + CO2 + NADH + H+ (R00935, EC 1.2.1.27). Catalysed by malonate-semialdehyde dehydrogenase (acetylating) / methylmalonate-semialdehyde dehydrogenase: KFK14_23775.
(S)-Methylmalonate semialdehyde <=> Methylmalonate. (S)-Methylmalonate semialdehyde + NAD+ + H2O <=> Methylmalonate + NADH + H+ (R03869, EC 1.2.1.3). Catalysed by aldehyde dehydrogenase (NAD+): KFK14_04675, KFK14_18895.
2-Methylpropanoyl-CoA <=> [Dihydrolipoyllysine-residue (2-methylpropanoyl)transferase] S-(2-methylpropanoyl)dihydrolipoyllysine. 2-Methylpropanoyl-CoA + Enzyme N6-(dihydrolipoyl)lysine <=> CoA + [Dihydrolipoyllysine-residue (2-methylpropanoyl)transferase] S-(2-methylpropanoyl)dihydrolipoyllysine (R02662, EC 2.3.1.168). Catalysed by 2-oxoisovalerate dehydrogenase E2 component (dihydrolipoyl transacylase): KFK14_12660.
(9Z,12Z,15Z)-Octadecatrienoic acid <=> Phosphatidylcholine. Phosphatidylcholine + H2O <=> 1-Acyl-sn-glycero-3-phosphocholine + (9Z,12Z,15Z)-Octadecatrienoic acid (R07859, EC 3.1.1.4). Catalysed by phospholipase A1/A2: KFK14_20420, KFK14_20620.
(9Z,12Z,15Z)-Octadecatrienoic acid <=> Phosphatidylcholine. Phosphatidylcholine + H2O <=> 2-Acyl-sn-glycero-3-phosphocholine + (9Z,12Z,15Z)-Octadecatrienoic acid (R07860, EC 3.1.1.32). Catalysed by phospholipase A1/A2: KFK14_20420, KFK14_20620.
Phenylpyruvate <=> 2-Hydroxyphenylacetate. Phenylpyruvate + Oxygen <=> 2-Hydroxyphenylacetate + CO2 (R01372, EC 1.13.11.27). Catalysed by 4-hydroxyphenylpyruvate dioxygenase: hppD.
D-Phenylalanine <=> Phenylpyruvate. D-Phenylalanine + 2-Oxoglutarate <=> Phenylpyruvate + D-Glutamate (R01582, EC 2.6.1.21). Catalysed by D-alanine transaminase: KFK14_00740.
2-Phenylacetamide <=> Phenylacetic acid. 2-Phenylacetamide + H2O <=> Phenylacetic acid + Ammonia (R02540, EC 3.5.1.4). Catalysed by amidase: KFK14_03160.
Benzene-1,2,4-triol <=> 2-Maleylacetate. Benzene-1,2,4-triol + Oxygen <=> 2-Maleylacetate (R03891, EC 1.13.11.37). Catalysed by hydroxyquinol 1,2-dioxygenase: KFK14_16365.
Benzene-1,2,4-triol <=> 3-Hydroxy-cis,cis-muconate. Benzene-1,2,4-triol + Oxygen <=> 3-Hydroxy-cis,cis-muconate (R04061, EC 1.13.11.37). Catalysed by hydroxyquinol 1,2-dioxygenase: KFK14_16365.
3-Fumarylpyruvate <=> Fumarate + Pyruvate. 3-Fumarylpyruvate + H2O <=> Fumarate + Pyruvate (R01085, EC 3.7.1.20). Catalysed by fumarylpyruvate hydrolase: KFK14_17110.
L-Phenylalanine <=> 2-Phenylacetamide. L-Phenylalanine + Oxygen <=> 2-Phenylacetamide + CO2 (R00698, EC 1.11.1.21). Catalysed by catalase-peroxidase: katG (KFK14_22640).
L-Phenylalanine <=> L-Tyrosine. Tetrahydrobiopterin + L-Phenylalanine + Oxygen <=> Dihydrobiopterin + L-Tyrosine + H2O (R01795, EC 1.14.16.1). Catalysed by phenylalanine-4-hydroxylase: KFK14_16010.
Mandelonitrile <=> Prunasin. Prunasin + H2O <=> Mandelonitrile + D-Glucose (R02558, EC 3.2.1.21). Catalysed by beta-glucosidase: KFK14_01970, KFK14_01985, KFK14_06120.
Prunasin <=> Amygdalin. Prunasin + D-Glucose <=> Amygdalin + H2O (R02985, EC 3.2.1.21). Catalysed by beta-glucosidase: KFK14_01970, KFK14_01985, KFK14_06120.
Quercetin <=> Isoquercitrin. Isoquercitrin + H2O <=> Quercetin + beta-D-Glucose (R13065, EC 3.2.1.21). Catalysed by beta-glucosidase: KFK14_01970, KFK14_01985, KFK14_06120.
4-Coumaryl alcohol <=> p-Hydroxyphenyl lignin (R04007, EC 1.11.1.21). Catalysed by catalase-peroxidase: katG.
Coniferyl alcohol <=> Guaiacyl lignin (R02596, EC 1.11.1.21). Catalysed by catalase-peroxidase: katG.
Sinapyl alcohol <=> Syringyl lignin (R03919, EC 1.11.1.21). Catalysed by catalase-peroxidase: katG.
Itaconate <=> Itaconyl-CoA. ATP + Itaconate + CoA <=> ADP + Orthophosphate + Itaconyl-CoA (R02404, EC 6.2.1.5). Catalysed by succinyl-CoA synthetase alpha subunit: sucD; succinyl-CoA synthetase beta subunit: sucC.
Itaconate <=> Itaconyl-CoA. Succinyl-CoA + Itaconate <=> Succinate + Itaconyl-CoA (R02407, EC 2.8.3.-). Catalysed by itaconate CoA-transferase: KFK14_04855.
GTP <=> GMP. GTP + H2O <=> GMP + Diphosphate (R00426, EC 3.6.1.9). Catalysed by nucleoside triphosphate diphosphatase: mazG.
GTP <=> Guanosine 3'-diphosphate 5'-triphosphate. ATP + GTP <=> AMP + Guanosine 3'-diphosphate 5'-triphosphate (R00429, EC 2.7.6.5). Catalysed by GTP diphosphokinase / guanosine-3',5'-bis(diphosphate) 3'-diphosphatase: KFK14_16820.
Guanosine 3'-diphosphate 5'-triphosphate <=> Guanosine 3',5'-bis(diphosphate). Guanosine 3'-diphosphate 5'-triphosphate + H2O <=> Guanosine 3',5'-bis(diphosphate) + Orthophosphate (R03409, EC 3.6.1.11, 3.6.1.40). Catalysed by exopolyphosphatase / guanosine-5'-triphosphate,3'-diphosphate pyrophosphatase: KFK14_08725, KFK14_16925.
Guanosine 3',5'-bis(diphosphate) <=> GDP. Guanosine 3',5'-bis(diphosphate) + H2O <=> GDP + Diphosphate (R00336, EC 3.1.7.2). Catalysed by GTP diphosphokinase / guanosine-3',5'-bis(diphosphate) 3'-diphosphatase: KFK14_16820.
GDP <=> GTP. GTP + Pyruvate <=> GDP + Phosphoenolpyruvate (R00430, EC 2.7.1.40). Catalysed by pyruvate kinase: pyk.
Xanthosine 5'-phosphate <=> Xanthosine. Xanthosine 5'-phosphate + H2O <=> Xanthosine + Orthophosphate (R02719, EC 3.1.3.5). Catalysed by 5'/3'-nucleotidase: surE.
1,7-Dimethylxanthine <=> 5-Acetylamino-6-formylamino-3-methyluracil (R07940, EC 2.3.1.5). Catalysed by arylamine N-acetyltransferase: KFK14_00460.
dGTP <=> dGMP. dGTP + H2O <=> dGMP + Diphosphate (R01855, EC 3.6.1.-). Catalysed by XTP/dITP diphosphohydrolase: rdgB (KFK14_16095).
dGTP <=> Deoxyguanosine. dGTP + H2O <=> Deoxyguanosine + Triphosphate (R01856, EC 3.1.5.1). Catalysed by dGTPase: KFK14_15480.
Deoxyguanosine <=> dGMP. dGMP + H2O <=> Deoxyguanosine + Orthophosphate (R01968, EC 3.1.3.5). Catalysed by 5'/3'-nucleotidase: surE.
Dihydrofolate <=> Folate. Dihydrofolate + NAD+ <=> Folate + NADH + H+ (R02235, EC 1.5.1.3). Catalysed by dihydrofolate reductase: KFK14_06620.
Folate <=> Tetrahydrofolate. Tetrahydrofolate + 2 NAD+ <=> Folate + 2 NADH + 2 H+ (R00937, EC 1.5.1.3). Catalysed by dihydrofolate reductase: KFK14_06620.
Tetrahydrofolate <=> 10-Formyltetrahydrofolate. 10-Formyltetrahydrofolate + H2O <=> Formate + Tetrahydrofolate (R00944, EC 3.5.1.10). Catalysed by formyltetrahydrofolate deformylase: purU (KFK14_16980).
Folinic acid <=> 5,10-Methenyltetrahydrofolate. ATP + Folinic acid + H+ <=> ADP + Orthophosphate + 5,10-Methenyltetrahydrofolate (R02301, EC 6.3.3.2). Catalysed by 5-formyltetrahydrofolate cyclo-ligase: KFK14_12600.
Tetrahydrofolate <=> 10-Formyltetrahydrofolate. L-Methionyl-tRNA + 10-Formyltetrahydrofolate <=> Tetrahydrofolate + N-Formylmethionyl-tRNA (R03940, EC 2.1.2.9). Catalysed by methionyl-tRNA formyltransferase: fmt (KFK14_09195).
Tetrahydrofolate <=> 5,10-Methenyltetrahydrofolate. 5'-Phosphoribosylglycinamide + 5,10-Methenyltetrahydrofolate + H2O <=> 5'-Phosphoribosyl-N-formylglycinamide + Tetrahydrofolate (R04326, EC 2.1.2.2). Catalysed by phosphoribosylglycinamide formyltransferase 1: KFK14_08700.
Folate <=> Tetrahydrofolate. Tetrahydrofolate + 2 NADP+ <=> Folate + 2 NADPH + 2 H+ (R00940, EC 1.5.1.3). Catalysed by dihydrofolate reductase: KFK14_06620.
Dihydrofolate <=> Folate. Dihydrofolate + NADP+ <=> Folate + NADPH + H+ (R02236, EC 1.5.1.3). Catalysed by dihydrofolate reductase: KFK14_06620.
Thiosulfate <=> Sulfite. Thiosulfate + Cyanide ion <=> Sulfite + Thiocyanate (R01931, EC 2.8.1.1). Catalysed by thiosulfate/3-mercaptopyruvate sulfurtransferase: sseA.
AMP <=> Adenine. AMP + H2O <=> Adenine + D-Ribose 5-phosphate (R00182, EC 3.2.2.4). Catalysed by AMP nucleosidase: KFK14_11630.
Adenosine <=> Adenine. Adenosine + Orthophosphate <=> Adenine + alpha-D-Ribose 1-phosphate (R01561, EC 2.4.2.1). Catalysed by purine-nucleoside/S-methyl-5'-thioadenosine phosphorylase / adenosine deaminase: pgeF.
AMP <=> Adenine. AMP + Diphosphate <=> Adenine + 5-Phospho-alpha-D-ribose 1-diphosphate (R00190, EC 2.4.2.7). Catalysed by adenine phosphoribosyltransferase: KFK14_02800.
ATP <=> AMP. ATP + H2O <=> AMP + Diphosphate (R00087, EC 3.6.1.9). Catalysed by nucleoside triphosphate diphosphatase: mazG.
dATP <=> dADP. dATP + Pyruvate <=> dADP + Phosphoenolpyruvate (R01138, EC 2.7.1.40). Catalysed by pyruvate kinase: pyk.
dADP <=> dAMP. ATP + dAMP <=> ADP + dADP (R01547, EC 2.7.4.3). Catalysed by adenylate kinase: KFK14_01665.
dAMP <=> Deoxyadenosine. dAMP + H2O <=> Deoxyadenosine + Orthophosphate (R02088, EC 3.1.3.5). Catalysed by 5'/3'-nucleotidase: surE.
Methanesulfonic acid <=> Sulfite. Methanesulfonic acid + Reduced FMN + Oxygen <=> FMN + Sulfite + H2O + Formaldehyde (R10206, EC 1.14.14.34, 1.14.14.5). Catalysed by FMN reductase: KFK14_05670.
Methanethiol <=> Dimethyl sulfide. S-Adenosyl-L-methionine + Methanethiol <=> S-Adenosyl-L-homocysteine + Dimethyl sulfide (R11546, EC 2.1.1.334). Catalysed by methanethiol S-methyltransferase: KFK14_17275.
L-Methionine <=> Methanethiol. L-Methionine + H2O <=> Methanethiol + Ammonia + 2-Oxobutanoate (R00654, EC 4.4.1.11). Catalysed by methionine-gamma-lyase: KFK14_17840.
L-Methionine <=> L-Methionine S-oxide. L-Methionine + Thioredoxin disulfide + H2O <=> L-Methionine S-oxide + Thioredoxin (R02025, EC 1.8.4.14). Catalysed by L-methionine (R)-S-oxide reductase: KFK14_14695.
Cob(I)yrinate a,c diamide <=> Adenosyl cobyrinate a,c diamide. Cob(I)yrinate a,c diamide + ATP <=> Adenosyl cobyrinate a,c diamide + Triphosphate (R05220, EC 2.5.1.17). Catalysed by cob(I)alamin adenosyltransferase: KFK14_19880; cob(I)alamin adenosyltransferase: cobO.
1-(5'-Phosphoribosyl)-5-amino-4-imidazolecarboxamide <=> 5-Amino-4-imidazolecarboxyamide. 1-(5'-Phosphoribosyl)-5-amino-4-imidazolecarboxamide + Diphosphate <=> 5-Amino-4-imidazolecarboxyamide + 5-Phospho-alpha-D-ribose 1-diphosphate (R04378, EC 2.4.2.7). Catalysed by adenine phosphoribosyltransferase: KFK14_02800.
Dimethylallyl diphosphate <=> tRNA containing 6-isopentenyladenosine. Dimethylallyl diphosphate + tRNA adenine <=> Diphosphate + tRNA containing 6-isopentenyladenosine (R01122, EC 2.5.1.75). Catalysed by tRNA dimethylallyltransferase: miaA (KFK14_08535).
3-Methyl-2-oxobutanoic acid <=> L-Valine. L-Valine + H2O + NAD+ <=> 3-Methyl-2-oxobutanoic acid + Ammonia + NADH + H+ (R01434, EC 1.4.1.9). Catalysed by leucine dehydrogenase: KFK14_13245.
